One subsystem of GCA_900200035.1 (dienerlab/2026_strain_course), a genome-scale metabolic model of an organism or community that the file does not name: 16 reactions and 8 genes.

reaction | equation | compartment | EC | gene rule | PMID
Adenosine aminohydrolase | H2O + H+ + Adenosine → NH3 + Inosine | cytosol | 3.5.4.4 | FZTC01000012_1_2 or FZTC01000019_1_611 | -
inosine:phosphate alpha-D-ribosyltransferase | Phosphate + Inosine ⇌ Ribose 1-phosphate + HYXN | cytosol | 2.4.2.1 | FZTC01000012_1_2 or FZTC01000014_1_130 or FZTC01000022_1_281 | -
Deoxyinosine:orthophosphate ribosyltransferase | Phosphate + Deoxyinosine ⇌ HYXN + deoxyribose-1-phosphate | cytosol | 2.4.2.2, 2.4.2.4 | FZTC01000012_1_2 or FZTC01000014_1_128 or FZTC01000014_1_130 or FZTC01000022_1_281 | -
Deoxyguanosine:orthophosphate ribosyltransferase | Phosphate + Deoxyguanosine ⇌ Guanine + deoxyribose-1-phosphate | cytosol | 2.4.2.2, 2.4.2.4 | FZTC01000012_1_2 or FZTC01000014_1_128 or FZTC01000014_1_130 or FZTC01000022_1_281 | -
guanosine:phosphate alpha-D-ribosyltransferase | Phosphate + Guanosine ⇌ Ribose 1-phosphate + Guanine | cytosol | 2.4.2.1 | FZTC01000012_1_2 or FZTC01000014_1_130 or FZTC01000022_1_281 | -
D-Ribose 1,5-phosphomutase | Ribose 1-phosphate ⇌ ribose-5-phosphate | cytosol | 5.4.2.2 | FZTC01000014_1_129 or FZTC01000015_1_635 or FZTC01000021_1_69 | -
Adenosine:phosphate alpha-D-ribosyltransferase | Phosphate + Adenosine ⇌ Adenine + Ribose 1-phosphate | cytosol | 2.4.2.1 | FZTC01000012_1_2 or FZTC01000014_1_130 or FZTC01000022_1_281 | -
Deoxyadenosine:orthophosphate ribosyltransferase | Phosphate + Deoxyadenosine ⇌ Adenine + deoxyribose-1-phosphate | cytosol | 2.4.2.1 | FZTC01000012_1_2 or FZTC01000014_1_130 or FZTC01000022_1_281 | -
deoxyuridine:orthophosphate 2-deoxy-D-ribosyltransferase | Phosphate + Deoxyuridine ⇌ Uracil + deoxyribose-1-phosphate | cytosol | 2.4.2.2, 2.4.2.4 | FZTC01000012_1_2 or FZTC01000014_1_128 or FZTC01000014_1_130 or FZTC01000022_1_281 | -
2-Deoxy-D-ribose 1-phosphate 1,5-phosphomutase | deoxyribose-1-phosphate ⇌ deoxyribose-5-phosphate | cytosol | 5.4.2.7 | FZTC01000014_1_129 | -
purine-nucleoside:phosphate ribosyltransferase | Phosphate + Nebularine ⇌ Ribose 1-phosphate + Purine | cytosol | 2.4.2.1 | FZTC01000012_1_2 or FZTC01000014_1_130 or FZTC01000022_1_281 | -
D-Ribose 1,5-phosphomutase | Ribose 1-phosphate ⇌ alpha-D-Ribose 5-phosphate | cytosol | 5.4.2.2 | FZTC01000014_1_129 or FZTC01000015_1_635 or FZTC01000021_1_69 | -
N-Ribosylnicotinamide:orthophosphate ribosyltransferase | Phosphate + N-Ribosylnicotinamide → H+ + Ribose 1-phosphate + Nicotinamide | cytosol | 2.4.2.1 | FZTC01000012_1_2 or FZTC01000014_1_130 or FZTC01000022_1_281 | -
Nicotinate D-ribonucleoside:orthophosphate ribosyltransferase | Phosphate + Nicotinate D-ribonucleoside → H+ + Ribose 1-phosphate + Niacin | cytosol | 2.4.2.1 | FZTC01000012_1_2 or FZTC01000014_1_130 or FZTC01000022_1_281 | -
Xanthosine:orthophosphate ribosyltransferase | Phosphate + Xanthosine → Ribose 1-phosphate + XAN | cytosol | 2.4.2.1 | FZTC01000012_1_2 or FZTC01000014_1_130 or FZTC01000022_1_281 | -
Deoxyadenosine aminohydrolase | H2O + H+ + Deoxyadenosine → NH3 + Deoxyinosine | cytosol | 3.5.4.4 | FZTC01000012_1_2 or FZTC01000019_1_611 | -

Genes: FZTC01000014_1_129, FZTC01000015_1_635, FZTC01000021_1_69, FZTC01000012_1_2, FZTC01000019_1_611, FZTC01000014_1_130, FZTC01000022_1_281, FZTC01000014_1_128

Subsystem: purine ribonucleosides degradation